Histidine metabolism in an organism or community that the file does not name
Subsystem of bh_ungapfilled_model (hariszaf/metabolic_toy_model), a genome-scale metabolic model of an organism or community that the file does not name. It holds 15 reactions and 13 genes.
The model file names no subsystems; reactions are grouped by the subsystem or pathway that their identifiers have in BiGG, VMH, KEGG or MetaCyc, so a group may be only a fragment of its pathway.

- 2-Oxoglutarate + L-histidinol-phosphate <=> L-Glutamate + imidazole acetol-phosphate in the cytosol. 5-Amino-2-oxopentanoate:2-oxoglutarate aminotransferase (EC 2.6.1.9), encoded by fig.6666666.990220.peg.4556.
- L-Glutamate + Formamide => H2O + N-Formimino-L-glutamate in the cytosol. N-Formimino-L-glutamate formiminohydrolase (EC 3.5.3.8), encoded by fig.6666666.990220.peg.4237.
- ATP + PRPP => PPi + H+ + Phosphoribosyl-ATP in the cytosol. 1-(5-phospho-D-ribosyl)-ATP:diphosphate phospho-alpha-D-ribosyl-transferase (EC 2.4.2.17), encoded by fig.6666666.990220.peg.4554.
- H2O + Phosphoribosyl-ATP => PPi + 2 H+ + Phosphoribosyl-AMP in the cytosol. Phosphoribosyl-ATP pyrophosphohydrolase (EC 3.6.1.31), encoded by fig.6666666.990220.peg.4561.
- H2O + Phosphoribosyl-AMP <=> phosphoribosylformiminoaicar-phosphate in the cytosol. 1-(5-phospho-D-ribosyl)-AMP 1,6-hydrolase (EC 3.5.4.19), encoded by fig.6666666.990220.peg.4561.
- H+ + phosphoribosylformiminoaicar-phosphate <=> phosphoribulosylformimino-AICAR-phosphate in the cytosol. N-(5'-Phospho-D-ribosylformimino)-5-amino-1- (5''-phospho-D-ribosyl)-4-imidazolecarboxamide ketol-isomerase (EC 5.3.1.16), encoded by fig.6666666.990220.peg.4559.
- L-Glutamine + phosphoribulosylformimino-AICAR-phosphate => L-Glutamate + 2 H+ + D-erythro-imidazol-glycerol-phosphate + AICAR in the cytosol. Imidazole-glycerol-3-phosphate synthase (EC 2.4.2.-, 4.1.3.-, 4.3.2.10), encoded by fig.6666666.990220.peg.4558 or fig.6666666.990220.peg.4560.
- D-erythro-imidazol-glycerol-phosphate => H2O + imidazole acetol-phosphate in the cytosol. D-erythro-1-(Imidazol-4-yl)glycerol 3-phosphate hydro-lyase (EC 4.2.1.19), encoded by fig.6666666.990220.peg.4557.
- H2O + L-histidinol-phosphate => Phosphate + L-Histidinol in the cytosol. L-Histidinol-phosphate phosphohydrolase (EC 3.1.3.15), encoded by fig.6666666.990220.peg.4557.
- NAD + L-Histidinol <=> NADH + H+ + L-Histidinal in the cytosol. L-Histidinol:NAD+ oxidoreductase (EC 1.1.1.23), encoded by fig.6666666.990220.peg.4555.
- H2O + NAD + L-Histidinal => NADH + 2 H+ + L-Histidine in the cytosol. L-Histidinal:NAD+ oxidoreductase (EC 1.1.1.23), encoded by fig.6666666.990220.peg.4555.
- L-Histidine => NH3 + Urocanate in the cytosol. L-histidine ammonia-lyase (urocanate-forming) (EC 4.3.1.3), encoded by fig.6666666.990220.peg.4240.
- H+ + 4-Imidazolone-5-propanoate <=> H2O + Urocanate in the cytosol. 4,5-Dihydro-4-oxo-5-imidazolepropanoate hydro-lyase (EC 4.2.1.49), encoded by fig.6666666.990220.peg.4239.
- H2O + H+ + 4-Imidazolone-5-propanoate => N-Formimino-L-glutamate in the cytosol. 4-imidazolone-5-propanoate amidohydrolase (EC 3.5.2.7), encoded by fig.6666666.990220.peg.4236.
- H2O + NAD + Imidazole acetaldehyde => NADH + 2 H+ + 4-Imidazoleacetate in the cytosol. Imidazole acetaldehyde:NAD+ oxidoreductase (EC 1.2.1.3), encoded by fig.6666666.990220.peg.1634.

Genes: fig.6666666.990220.peg.4556, fig.6666666.990220.peg.4240, fig.6666666.990220.peg.4554, fig.6666666.990220.peg.4557, fig.6666666.990220.peg.4555, fig.6666666.990220.peg.4561, fig.6666666.990220.peg.4559, fig.6666666.990220.peg.4236, fig.6666666.990220.peg.4558, fig.6666666.990220.peg.4560, fig.6666666.990220.peg.1634, fig.6666666.990220.peg.4237, fig.6666666.990220.peg.4239